Carbon fixation in photosynthetic organisms in an organism or community that the file does not name
Subsystem of GEM_ADVE_OB3b_sMMO (junwony/OB3b_GEM), a genome-scale metabolic model of an organism or community that the file does not name. It holds 3 reactions and 3 genes.
The model file names no subsystems; reactions are grouped by the subsystem or pathway that their identifiers have in BiGG, VMH, KEGG or MetaCyc, so a group may be only a fragment of its pathway.

- ATP + D-Ribulose5-phosphate <-> ADP + H+ + D-Ribulose 1,5-bisphosphate in the cytosol. ATP:D-ribulose-5-phosphate 1-phosphotransferase (EC 2.7.1.19), encoded by ADVE02_v2_11245.
- Sedoheptulose 1,7-bisphosphate <-> Glycerone-phosphate + D-Erythrose4-phosphate in the cytosol. Sedoheptulose 1,7-bisphosphate D-glyceraldehyde-3-phosphate-lyase (EC 4.1.2.13, 4.1.2.-), encoded by ADVE02_v2_11247.
- D-fructose-6-phosphate + Glyceraldehyde3-phosphate <-> D-Xylulose5-phosphate + D-Erythrose4-phosphate in the cytosol. D-Fructose 6-phosphate:D-glyceraldehyde-3-phosphate glycolaldehyde transferase (EC 2.2.1.1), encoded by ADVE02_v2_11246.